D-Glutamine and D-glutamate metabolism in an organism or community that the file does not name
Subsystem of FNEB7-bin-1_model_KBase_model (celawson87/reverseEcology), a genome-scale metabolic model of an organism or community that the file does not name. It holds 4 reactions and 5 genes.
The model file names no subsystems; reactions are grouped by the subsystem or pathway that their identifiers have in BiGG, VMH, KEGG or MetaCyc, so a group may be only a fragment of its pathway.

1. UDP-N-acetylmuramate:L-alanine ligase (ADP-forming), EC 6.3.2.8
   ATP + L-Alanine + UDP-MurNAc -> ADP + Phosphate + H+ + UDP-N-acetylmuramoyl-L-alanine  (cytosol_0)
   Genes: FNEB7-bin-1.genome.CDS.2816

2. UDP-N-acetylmuramoyl-L-alanine:D-glutamate ligase(ADP-forming), EC 6.3.2.9
   ATP + D-Glutamate + UDP-N-acetylmuramoyl-L-alanine -> ADP + Phosphate + H+ + UDP-N-acetylmuramoyl-L-alanyl-D-glutamate  (cytosol_0)
   Genes: FNEB7-bin-1.genome.CDS.2819

3. glutamate racemase, EC 5.1.1.3
   L-Glutamate <-> D-Glutamate  (cytosol_0)
   Genes: ((FNEB7-bin-1.genome.CDS.2746)) or ((FNEB7-bin-1.genome.CDS.1624))

4. D glutamate hydro lyase cyclizing 5 oxo D proline forming, EC 4.2.1.48
   D-Glutamate <-> H2O + 5-Oxo-D-proline  (cytosol_0)
   Genes: FNEB7-bin-1.genome.CDS.1489